KBase model GCF_000023465.1: Transport, Inner Membrane
Organism: Zunongwangia profunda SM-A87
5 reactions and 10 genes.
The model file names no subsystems; reactions are grouped by the subsystem or pathway that their identifiers have in BiGG, VMH, KEGG or MetaCyc, so a group may be only a fragment of its pathway.

- H2O [cytosol] + ATP [cytosol] + Cbl [extracellular space] → ADP [cytosol] + Phosphate [cytosol] + H+ [cytosol] + Cbl [cytosol]. Cob(1)alamin transport via ABC system (EC 3.6.3.33), encoded by ZPR_RS09765 and ZPR_RS01935 and ZPR_RS09770.
- L-Glutamate [extracellular space] + Na+ [extracellular space] ⇌ L-Glutamate [cytosol] + Na+ [cytosol]. Na+/glutamate symport, encoded by ZPR_RS16110.
- H+ [extracellular space] + Xylose [extracellular space] ⇌ H+ [cytosol] + Xylose [cytosol]. D-xylose transport in via proton symport, encoded by ZPR_RS02140 and ZPR_RS15170 and xylE.
- H+ [extracellular space] + Galactose [extracellular space] ⇌ H+ [cytosol] + Galactose [cytosol]. D-galactose transport in via proton symport, encoded by ZPR_RS02475.
- Mn2+ [extracellular space] + H+ [extracellular space] → Mn2+ [cytosol] + H+ [cytosol]. manganese transport in via proton symport (EC 2.A.55.-.-), encoded by ZPR_RS13335 and ZPR_RS01180.